tl1_transposed_filled_constrained (YahyaFarooqi/AntiGEM): Tyrosine, Tryptophan, and Phenylalanine Metabolism
Organism: Bacillus subtilis subsp. subtilis str. 168
12 reactions and 13 genes.
The model file names no subsystems; reactions are grouped by the subsystem or pathway that their identifiers have in BiGG, VMH, KEGG or MetaCyc, so a group may be only a fragment of its pathway.

reaction | equation | compartment | EC | gene rule | PMID
3-deoxy-D-arabino-heptulosonate 7-phosphate synthetase | D-Erythrose 4-phosphate + H2O + Phosphoenolpyruvate → 2-Dehydro-3-deoxy-D-arabino-heptonate 7-phosphate + Phosphate | cytosol | 2.5.1.54 | aroX | -
3-dehydroquinate synthase | 2-Dehydro-3-deoxy-D-arabino-heptonate 7-phosphate → 3-Dehydroquinate + Phosphate | cytosol | 4.2.3.4 | aroB | -
3-dehydroquinate dehydratase, irreversible | 3-Dehydroquinate → 3-Dehydroshikimate + H2O | cytosol | 4.2.1.10 | aroC | -
Shikimate dehydrogenase | 3-Dehydroshikimate + H+ + NADPH → NADP+ + Shikimate | cytosol | 1.1.1.25, 1.1.1.282 | aroE | -
Shikimate kinase | ATP + Shikimate → ADP + H+ + Shikimate 5-phosphate | cytosol | 2.7.1.71 | aroK | -
3-phosphoshikimate 1-carboxyvinyltransferase | Phosphoenolpyruvate + Shikimate 5-phosphate → 5-O-(1-Carboxyvinyl)-3-phosphoshikimate + Phosphate | cytosol | 2.5.1.19 | aroA | -
Chorismate synthase | 5-O-(1-Carboxyvinyl)-3-phosphoshikimate → Chorismate + Phosphate | cytosol | 4.2.3.5 | aroF | -
Chorismate mutase | Chorismate → Prephenate | cytosol | 5.4.99.5 | aroH or thrR or aroX | -
Prephenate dehydrogenase | NAD+ + Prephenate → 3-(4-Hydroxyphenyl)pyruvate + CO2 + NADH | cytosol | 1.3.1.12 | tyrA | -
Tyrosine transaminase | 3-(4-Hydroxyphenyl)pyruvate + L-Glutamate → 2-Oxoglutarate + L-Tyrosine | cytosol | 2.6.1.57, 2.6.1.5, 2.6.1.9, 2.6.1.1 | hisC or hisH | -
Prephenate dehydratase | H+ + Prephenate → CO2 + H2O + Phenylpyruvate | cytosol | 4.2.1.91, 4.2.1.51 | pheA | -
Phenylalanine transaminase | L-Glutamate + Phenylpyruvate → 2-Oxoglutarate + L-Phenylalanine | cytosol | 2.6.1.57, 2.6.1.5, 2.6.1.9, 2.6.1.1 | hisC or hisH | -

Genes: aroX, aroH, thrR, aroF, aroC, aroB, hisC, hisH, tyrA, pheA, aroE, aroK, aroA